iCTH669 (Wheaties91/ctherm_tsacch_coculture): Exchange and demand reactions
Organism: an organism or community that the file does not name
79 reactions.

Boundary reactions, cytosol, leaves the system: biomass pseudometabolite.
Boundary reactions, extracellular space, leaves the system: S Adenosyl 4 methylthio 2 oxobutanoate c; D Methionine e; Adenine_e; Cytidine_e; Uridine_e; Putrescine_e; Guanosine_e; Thymidine_e; Spermidine_e; adenosylcobalamine aka vitain b12 aka coenzyme b12 aka Cobamamide; Ribose_e; CO2_e; Urea_e; H2S_e; L Alanine e; L Arginine e; L Asparagine e; L Aspartate e; L Cysteine e; L Glutamate e; L Glutamine e; Glycine_e; L Histidine e; L Isoleucine e; L Leucine e; L Lysine e; L Methionine e; L Phenylalanine e; L Proline e; L Serine e; L Threonine e; L Tryptophan e; L Tyrosine e; L Valine e; Acetate_e; Formate_e; L Lactate e; H2_e; Pyruvate_e; Succinate_e; L Malate e; S S 2 3 Butanediol e; BDOH_e; 5 Oxoproline e; Isobutyl alcohol e; Fumarate_e; Xylitol_e; Ethanol_e; 1-propanol; 2 methyl 1 butanol e; Glucose equivalents; L Fucose c; D Glucose c; Sorbitol_c; D Fructose c; Citrate_c; Thiamin_e; R-pantothenate; Niacin_e; Riboflavin_e.
Boundary reactions, extracellular space, enters the system: CELB_e; Cellotriose_e; Cellotetraose_e; Cellopentaose_e; Cellohexaose_e.
Boundary reactions, extracellular space, both ways: H plus e; NH3_e; H2O_e; Ca2 plus e; Mg_e; K plus e; Sulfate_e; Phosphate_e; iron ion (3+ charge); Na plus e.
Boundary reactions, extracellular space, closed by default: Glucose 1 phosphate e.
Boundary reactions, cytosol, closed by default: H2O_c; H2O_c.